One subsystem of filtered-Reactions.tbl (DriesClose/Validation-PaRMMoSaHN), a genome-scale metabolic model of an organism or community that the file does not name: 32 reactions and 12 genes.

reaction | equation | compartment | EC | gene rule | PMID
Acetyl-CoA:acetyl-CoA C-acetyltransferase | 2 Acetyl-CoA <-> CoA + Acetoacetyl-CoA | cytosol | 2.3.1.16, 2.3.1.9 | BCPNCO_14705 or BCPNCO_19510 | -
(S)-3-Hydroxybutanoyl-CoA:NAD+ oxidoreductase | NAD + (S)-3-Hydroxybutyryl-CoA <-> H+ + NADH + Acetoacetyl-CoA | cytosol | 1.1.1.35 | BCPNCO_13885 | -
Ethanol:NADP+ oxidoreductase | NADP + Ethanol <-> H+ + NADPH + Acetaldehyde | cytosol | 1.1.1.2 | BCPNCO_16855 or BCPNCO_16860 or BCPNCO_17335 | -
Glycerol:NADP+ oxidoreductase | NADP + Glycerol <-> H+ + NADPH + D-Glyceraldehyde | cytosol | 1.1.1.2 | BCPNCO_16855 or BCPNCO_16860 or BCPNCO_17335 | -
butanal:NAD+ oxidoreductase (CoA-acylating) | NAD + CoA + Butanal <-> H+ + NADH + Butyryl-CoA | cytosol | 1.2.1.57 | BCPNCO_19285 or BCPNCO_19935 | -
butanal:NADP+ oxidoreductase (CoA-acylating) | NADP + CoA + Butanal <-> H+ + NADPH + Butyryl-CoA | cytosol | 1.2.1.57 | BCPNCO_19285 or BCPNCO_19935 | -
butanoyl-CoA:acetyl-CoA C-butanoyltransferase | Acetyl-CoA + Butyryl-CoA <-> CoA + 3-Oxohexanoyl-CoA | cytosol | 2.3.1.9, 2.3.1.16 | BCPNCO_14705 or BCPNCO_19510 | -
(S)-Hydroxyhexanoyl-CoA:NAD+ oxidoreductase | NAD + (S)-Hydroxyhexanoyl-CoA <-> H+ + NADH + 3-Oxohexanoyl-CoA | cytosol | 1.1.1.35 | BCPNCO_13885 | -
indole-3-ethanol:NADP+ oxidoreductase | NADP + Tryptophol <-> H+ + NADPH + Indoleacetaldehyde | cytosol | 1.1.1.2 | BCPNCO_16855 or BCPNCO_16860 or BCPNCO_17335 | -
(S)-3-Hydroxybutanoyl-CoA hydro-lyase | (S)-3-Hydroxybutyryl-CoA <-> H2O + Crotonyl-CoA | cytosol | 4.2.1.150 | - | -
(3R)-3-Hydroxybutanoyl-CoA hydro-lyase | (R)-3-Hydroxybutanoyl-CoA <-> H2O + Crotonyl-CoA | cytosol | 4.2.1.150 | - | -
rxn03874 | H2O + H+ + Crotonyl-CoA <-> 3-Hydroxybutanoyl-CoA | cytosol | 4.2.1.150 | - | -
Butyryl-CoA dehydrogenase (Etf complex) | 2 NADH + Crotonyl-CoA + 2 Oxidizedferredoxin -> 2 NAD + Butyryl-CoA + 2 Reducedferredoxin | cytosol | 1.3.1.109 | BCPNCO_12975 or BCPNCO_13890 | -
pyruvate ferredoxin oxidoreductase | H+ + CO2 + Acetyl-CoA + 2 Reducedferredoxin <-> Pyruvate + CoA + 2 Oxidizedferredoxin | cytosol | 1.2.7.1 | BCPNCO_11425 or BCPNCO_12770 | -
(S)-3-Hydroxyhexadecanoyl-CoA:NAD+ oxidoreductase | NAD + (S)-3-Hydroxyhexadecanoyl-CoA <-> H+ + NADH + 3-Oxopalmitoyl-CoA | cytosol | 1.1.1.35 | BCPNCO_13885 | -
(S)-3-Hydroxydodecanoyl-CoA:NAD+ oxidoreductase | NAD + (S)-3-Hydroxydodecanoyl-CoA <-> H+ + NADH + 3-Oxododecanoyl-CoA | cytosol | 1.1.1.35 | BCPNCO_13885 | -
(S)-Hydroxydecanoyl-CoA:NAD+ oxidoreductase | NAD + (S)-Hydroxydecanoyl-CoA <-> H+ + NADH + 3-Oxodecanoyl-CoA | cytosol | 1.1.1.35 | BCPNCO_13885 | -
(S)-Hydroxyoctanoyl-CoA:NAD+ oxidoreductase | NAD + (S)-Hydroxyoctanoyl-CoA <-> H+ + NADH + 3-Oxooctanoyl-CoA | cytosol | 1.1.1.35 | BCPNCO_13885 | -
3alpha,7alpha,24-trihydroxy-5beta-cholestanoyl-CoA:NAD+ oxidoreductase | NAD + 3alpha,7alpha,24-Trihydroxy-5beta-cholestanoyl-CoA <-> H+ + NADH + 3alpha,7alpha-Dihydroxy-5beta-24-oxocholestanoyl-CoA | cytosol | 1.1.1.35 | BCPNCO_13885 | -
3alpha,7alpha,12alpha,24-tetrahydroxy-5beta-cholestanoyl-CoA:NAD+ oxidoreductase | NAD + 3alpha,7alpha,12alpha,24-Tetrahydroxy-5beta-cholestanoyl-CoA <-> H+ + NADH + 3alpha,7alpha,12alpha-Trihydroxy-5beta-24-oxocholestanoyl-CoA | cytosol | 1.1.1.35 | BCPNCO_13885 | -
3alpha,7alpha,12alpha,24-tetrahydroxy-5beta-cholestanoyl-CoA:NAD+ oxidoreductase | NAD + (24R,25R)-3alpha,7alpha,12alpha,24-Tetrahydroxy-5beta-cholestan-26- oyl-CoA <-> H+ + NADH + 3alpha,7alpha,12alpha-Trihydroxy-5beta-24-oxocholestanoyl-CoA | cytosol | 1.1.1.35 | BCPNCO_13885 | -
6-Hydroxyhexanoate:NADP+ oxidoreductase | NADP + 6-Hydroxyhexanoate <-> H+ + NADPH + 6-Oxohexanoate | cytosol | 1.1.1.2 | BCPNCO_16855 or BCPNCO_16860 or BCPNCO_17335 | -
(3S)-3-Hydroxyacyl-CoA:NAD+ oxidoreductase | NAD + (Hydroxymethylphenyl)succinyl-CoA <-> H+ + NADH + Benzoylsuccinyl-CoA | cytosol | 1.1.1.35 | BCPNCO_13885 | -
(S)-3-hydroxyacyl-CoA:NAD+ oxidoreductase | H+ + NADH + 3-Oxoadipyl-CoA -> NAD + (3S)-3-Hydroxyadipyl-CoA | cytosol | 1.1.1.35 | BCPNCO_13885 | -
(3S)-3-Hydroxyacyl-CoA:NAD+ oxidoreductase | NAD + (S)-3-Hydroxyacyl-CoA <-> H+ + NADH + 3-Oxoacyl-CoA | cytosol | 1.1.1.35 | BCPNCO_13885 | -
(S)-3-Hydroxytetradecanoyl-CoA:NAD+ oxidoreductase | H+ + NADH + 3-Oxotetradecanoyl-CoA -> NAD + (S)-3-Hydroxytetradecanoyl-CoA | cytosol | 1.1.1.35 | BCPNCO_13885 | -
rxn07680 | NAD + 3-Hydroxy-OPC8-CoA <-> H+ + NADH + 3-Oxo-OPC8-CoA | cytosol | 1.1.1.35 | BCPNCO_13885 | -
rxn07684 | NAD + 3-Hydroxy-OPC6-CoA <-> H+ + NADH + 3-Oxo-OPC6-CoA | cytosol | 1.1.1.35 | BCPNCO_13885 | -
rxn07688 | NAD + 3-Hydroxy-OPC4-CoA <-> H+ + NADH + 3-Oxo-OPC4-CoA | cytosol | 1.1.1.35 | BCPNCO_13885 | -
3-hydroxy-5-methylhex-4-enoyl-CoA:NAD+ oxidoreductase | NAD + 3-Hydroxy-5-methylhex-4-enoyl-CoA <-> H+ + NADH + 5-Methyl-3-oxo-4-hexenoyl-CoA | cytosol | 1.1.1.35 | BCPNCO_13885 | -
3-hydroxyacyl-CoA dehydrogenase (3-oxooctadecanoyl-CoA) | NAD + (S)-3-Hydroxyoctadecanoyl-CoA -> H+ + NADH + 3-Oxostearoyl-CoA | cytosol | 1.1.1.35 | BCPNCO_13885 | -
3-Hydroxy-2-methylpropanoate:NAD+ oxidoreductase | NAD + (2R)-3-hydroxy-2-methylpropanoate <-> H+ + NADH + (2S)-2-methyl-3-oxopropanoate | cytosol | 1.1.1.35 | BCPNCO_13885 | -

Genes: BCPNCO_14705, BCPNCO_19510, BCPNCO_16855, BCPNCO_16860, BCPNCO_17335, BCPNCO_19285, BCPNCO_19935, BCPNCO_13885, BCPNCO_11425, BCPNCO_12770, BCPNCO_12975, BCPNCO_13890

Subsystem: pyruvate fermentation to butanol I